A KEGG organism pathway
Organism: Ensifer adhaerens Casida A (Prokaryotes > Bacteria > Alphaproteobacteria > Ensifer)
Derived from the reference map by orthology, which does not show that the pathway is active here.

[Reaction sequence 1]
1. Benzoate => (1R,6S)-1,6-Dihydroxycyclohexa-2,4-diene-1-carboxylate. Benzoate + NADH + H+ + Oxygen <=> (1R,6S)-1,6-Dihydroxycyclohexa-2,4-diene-1-carboxylate + NAD+ (R05621, EC 1.14.12.10). Catalysed by benzoate/toluate 1,2-dioxygenase subunit alpha: FA04_27045; benzoate/toluate 1,2-dioxygenase subunit beta: FA04_27040; benzoate/toluate 1,2-dioxygenase reductase component: FA04_27035.
2. (1R,6S)-1,6-Dihydroxycyclohexa-2,4-diene-1-carboxylate => Catechol. (1R,6S)-1,6-Dihydroxycyclohexa-2,4-diene-1-carboxylate + NAD+ <=> Catechol + NADH + CO2 + H+ (R00813, EC 1.3.1.25). Catalysed by dihydroxycyclohexadiene carboxylate dehydrogenase: benD (FA04_27030).
3. New starting compound: Toluate => cis-1,2-Dihydroxy-4-methylcyclohexa-3,5-diene-1-carboxylate. Toluate + Oxygen + NADH + H+ <=> cis-1,2-Dihydroxy-4-methylcyclohexa-3,5-diene-1-carboxylate + NAD+ (R05290, EC 1.14.12.-). Catalysed by benzoate/toluate 1,2-dioxygenase subunit alpha: FA04_27045; benzoate/toluate 1,2-dioxygenase subunit beta: FA04_27040; benzoate/toluate 1,2-dioxygenase reductase component: FA04_27035.
4. cis-1,2-Dihydroxy-4-methylcyclohexa-3,5-diene-1-carboxylate => 4-Methylcatechol. cis-1,2-Dihydroxy-4-methylcyclohexa-3,5-diene-1-carboxylate + NAD+ <=> 4-Methylcatechol + CO2 + NADH + H+ (R05292, EC 1.3.1.67). Catalysed by dihydroxycyclohexadiene carboxylate dehydrogenase: benD.
5. New starting compound: o-Toluate => 1,2-Dihydroxy-6-methylcyclohexa-3,5-dienecarboxylate. o-Toluate + Oxygen + NADH + H+ <=> 1,2-Dihydroxy-6-methylcyclohexa-3,5-dienecarboxylate + NAD+ (R05428, EC 1.14.12.-). Catalysed by benzoate/toluate 1,2-dioxygenase subunit alpha: FA04_27045; benzoate/toluate 1,2-dioxygenase subunit beta: FA04_27040; benzoate/toluate 1,2-dioxygenase reductase component: FA04_27035.
6. 1,2-Dihydroxy-6-methylcyclohexa-3,5-dienecarboxylate => 2,3-Dihydroxytoluene. 1,2-Dihydroxy-6-methylcyclohexa-3,5-dienecarboxylate + NAD+ <=> 2,3-Dihydroxytoluene + NADH + CO2 + H+ (R05314, EC 1.3.1.68). Catalysed by dihydroxycyclohexadiene carboxylate dehydrogenase: benD.
7. New starting compound: m-Methylbenzoate => 1,6-Dihydroxy-5-methylcyclohexa-2,4-dienecarboxylate. m-Methylbenzoate + NADH + Oxygen + H+ <=> 1,6-Dihydroxy-5-methylcyclohexa-2,4-dienecarboxylate + NAD+ (R05665, EC 1.14.12.-). Catalysed by benzoate/toluate 1,2-dioxygenase subunit alpha: FA04_27045; benzoate/toluate 1,2-dioxygenase subunit beta: FA04_27040; benzoate/toluate 1,2-dioxygenase reductase component: FA04_27035.
8. 1,6-Dihydroxy-5-methylcyclohexa-2,4-dienecarboxylate => 2,3-Dihydroxytoluene. 1,6-Dihydroxy-5-methylcyclohexa-2,4-dienecarboxylate + NAD+ <=> 2,3-Dihydroxytoluene + CO2 + NADH + H+ (R05309, EC 1.3.1.-). Catalysed by dihydroxycyclohexadiene carboxylate dehydrogenase: benD.

[Reaction sequence 2]
1. Catechol => cis,cis-Muconate. Catechol + Oxygen <=> cis,cis-Muconate (R00817, EC 1.13.11.1). Catalysed by catechol 1,2-dioxygenase: FA04_20350, FA04_27050.
2. cis,cis-Muconate <=> (S)-5-Oxo-2,5-dihydrofuran-2-acetate (R06989, EC 5.5.1.1). Catalysed by muconate cycloisomerase: FA04_27060.
3. (S)-5-Oxo-2,5-dihydrofuran-2-acetate <=> 2-Oxo-2,3-dihydrofuran-5-acetate (R06990, EC 5.3.3.4). Catalysed by muconolactone D-isomerase: FA04_27055.
4. 2-Oxo-2,3-dihydrofuran-5-acetate => 3-Oxoadipate. 2-Oxo-2,3-dihydrofuran-5-acetate + H2O <=> 3-Oxoadipate (R02991, EC 3.1.1.24). Catalysed by 3-oxoadipate enol-lactonase: FA04_25525, FA04_27020.

[Further reactions]
Catechol => 2-Hydroxymuconate semialdehyde. Catechol + Oxygen <=> 2-Hydroxymuconate semialdehyde (R00816, EC 1.13.11.2). Catalysed by catechol 2,3-dioxygenase: FA04_03590.
2-Hydroxymuconate <=> gamma-Oxalocrotonate (R03966, EC 5.3.2.6). Catalysed by 4-oxalocrotonate tautomerase: FA04_03535, FA04_22965, FA04_24785, FA04_29115, FA04_30710.
4-Methylcatechol => 2-Hydroxy-5-methyl-cis,cis-muconic semialdehyde. 4-Methylcatechol + Oxygen <=> 2-Hydroxy-5-methyl-cis,cis-muconic semialdehyde (R05295, EC 1.13.11.2). Catalysed by catechol 2,3-dioxygenase: FA04_03590.
2-Hydroxy-5-methyl-cis,cis-muconate <=> 2-Oxo-5-methyl-cis-muconate (R05389, EC 5.3.2.6). Catalysed by 4-oxalocrotonate tautomerase: FA04_03535, FA04_22965, FA04_24785, FA04_29115, FA04_30710.
trans-Cinnamate => cis-3-(3-Carboxyethenyl)-3,5-cyclohexadiene-1,2-diol. trans-Cinnamate + Oxygen + NADH + H+ <=> cis-3-(3-Carboxyethenyl)-3,5-cyclohexadiene-1,2-diol + NAD+ (R06783, EC 1.14.12.19). Catalysed by 3-phenylpropionate/trans-cinnamate dioxygenase ferredoxin reductase component: FA04_02090, FA04_24355, FA04_27075; 3-phenylpropionate/trans-cinnamate dioxygenase ferredoxin component: FA04_24360, FA04_27085.
2-Hydroxy-5-carboxymethylmuconate semialdehyde => 5-Carboxymethyl-2-hydroxymuconate. 2-Hydroxy-5-carboxymethylmuconate semialdehyde + NAD+ + H2O <=> 5-Carboxymethyl-2-hydroxymuconate + NADH + H+ (R04418, EC 1.2.1.60). Catalysed by 5-carboxymethyl-2-hydroxymuconic-semialdehyde dehydrogenase: FA04_27395.
5-Carboxymethyl-2-hydroxymuconate <=> 5-Carboxy-2-oxohept-3-enedioate (R04379, EC 5.3.3.10). Catalysed by 5-carboxymethyl-2-hydroxymuconate isomerase: FA04_27390.
4-Methylcatechol => 3-Methyl-cis,cis-hexadienedioate. 4-Methylcatechol + Oxygen <=> 3-Methyl-cis,cis-hexadienedioate (R05299, EC 1.13.11.1). Catalysed by catechol 1,2-dioxygenase: FA04_20350, FA04_27050.
3-Methyl-cis,cis-hexadienedioate <=> 3-Methylmuconolactone (R09229, EC 5.5.1.1). Catalysed by muconate cycloisomerase: FA04_27060.
Toluate => cis-1,2-Dihydroxy-4-methylcyclohexa-3,5-diene-1-carboxylate. Toluate + Oxygen + NADPH + H+ <=> cis-1,2-Dihydroxy-4-methylcyclohexa-3,5-diene-1-carboxylate + NADP+ (R05291, EC 1.14.12.-). Catalysed by benzoate/toluate 1,2-dioxygenase subunit alpha: FA04_27045; benzoate/toluate 1,2-dioxygenase subunit beta: FA04_27040; benzoate/toluate 1,2-dioxygenase reductase component: FA04_27035.
cis-1,2-Dihydroxy-4-methylcyclohexa-3,5-diene-1-carboxylate => 4-Methylcatechol. cis-1,2-Dihydroxy-4-methylcyclohexa-3,5-diene-1-carboxylate + NADP+ <=> 4-Methylcatechol + CO2 + NADPH + H+ (R05293, EC 1.3.1.67). Catalysed by dihydroxycyclohexadiene carboxylate dehydrogenase: benD.
3,4-Dihydroxybenzoate => 3-Carboxy-cis,cis-muconate. 3,4-Dihydroxybenzoate + Oxygen <=> 3-Carboxy-cis,cis-muconate (R01631, EC 1.13.11.3). Catalysed by protocatechuate 3,4-dioxygenase, alpha subunit: FA04_25510; protocatechuate 3,4-dioxygenase, beta subunit: FA04_25515.
3-Carboxy-cis,cis-muconate => 2-Carboxy-2,5-dihydro-5-oxofuran-2-acetate. 2-Carboxy-2,5-dihydro-5-oxofuran-2-acetate <=> 3-Carboxy-cis,cis-muconate (R03307, EC 5.5.1.2). Catalysed by 3-carboxy-cis,cis-muconate cycloisomerase: FA04_25505.
2-Carboxy-2,5-dihydro-5-oxofuran-2-acetate => 2-Oxo-2,3-dihydrofuran-5-acetate. 2-Carboxy-2,5-dihydro-5-oxofuran-2-acetate <=> 2-Oxo-2,3-dihydrofuran-5-acetate + CO2 (R03470, EC 4.1.1.44). Catalysed by 4-carboxymuconolactone decarboxylase: FA04_23295, FA04_25520, FA04_30160.
4-Hydroxybenzoate => 3,4-Dihydroxybenzoate. 4-Hydroxybenzoate + Oxygen + NADPH + H+ <=> 3,4-Dihydroxybenzoate + NADP+ + H2O (R01298, EC 1.14.13.2). Catalysed by p-hydroxybenzoate 3-monooxygenase: FA04_25725.
Benzoate => (1R,6S)-1,6-Dihydroxycyclohexa-2,4-diene-1-carboxylate. Benzoate + NADPH + H+ + Oxygen <=> (1R,6S)-1,6-Dihydroxycyclohexa-2,4-diene-1-carboxylate + NADP+ (R05622, EC 1.14.12.10). Catalysed by benzoate/toluate 1,2-dioxygenase subunit alpha: FA04_27045; benzoate/toluate 1,2-dioxygenase subunit beta: FA04_27040; benzoate/toluate 1,2-dioxygenase reductase component: FA04_27035.
2,3-Dihydroxytoluene => 2-Hydroxy-6-keto-2,4-heptadienoate. 2,3-Dihydroxytoluene + Oxygen <=> 2-Hydroxy-6-keto-2,4-heptadienoate (R04089, EC 1.13.11.2). Catalysed by catechol 2,3-dioxygenase: FA04_03590.
Phenol => 4-Hydroxybenzoate. 4-Hydroxybenzoate <=> Phenol + CO2 (R01238, EC 4.1.1.61). Catalysed by flavin prenyltransferase: FA04_23660, FA04_29695.
epsilon-Caprolactone => 6-Hydroxyhexanoic acid. epsilon-Caprolactone + H2O <=> 6-Hydroxyhexanoic acid (R03751, EC 3.1.1.17). Catalysed by gluconolactonase: FA04_29120.
4-Hydroxyphenylacetate => 3,4-Dihydroxyphenylacetate. 4-Hydroxyphenylacetate + Oxygen + NADH + H+ <=> 3,4-Dihydroxyphenylacetate + NAD+ + H2O (R02698, EC 1.14.14.9). Catalysed by 4-hydroxyphenylacetate 3-monooxygenase: FA04_27315.
3-Vinylcatechol => 2-Hydroxy-6-oxoocta-2,4,7-trienoate. 3-Vinylcatechol + Oxygen <=> 2-Hydroxy-6-oxoocta-2,4,7-trienoate (R05404, EC 1.13.11.2). Catalysed by catechol 2,3-dioxygenase: FA04_03590.
Phenylpropanoate => cis-3-(Carboxy-ethyl)-3,5-cyclo-hexadiene-1,2-diol. Phenylpropanoate + Oxygen + NADH + H+ <=> cis-3-(Carboxy-ethyl)-3,5-cyclo-hexadiene-1,2-diol + NAD+ (R06782, EC 1.14.12.19). Catalysed by 3-phenylpropionate/trans-cinnamate dioxygenase ferredoxin reductase component: FA04_02090, FA04_24355, FA04_27075; 3-phenylpropionate/trans-cinnamate dioxygenase ferredoxin component: FA04_24360, FA04_27085.
1-Hydroxymethylnaphthalene => 1-Naphthaldehyde. 1-Hydroxymethylnaphthalene + NAD+ <=> 1-Naphthaldehyde + NADH + H+ (R06917, EC 1.1.1.1). Catalysed by alcohol dehydrogenase: FA04_03420; S-(hydroxymethyl)glutathione dehydrogenase / alcohol dehydrogenase: FA04_05685, FA04_27890, FA04_30325; alcohol dehydrogenase, propanol-preferring: FA04_01955, FA04_03420, FA04_07090.
(2-Naphthyl)methanol => 2-Naphthaldehyde. (2-Naphthyl)methanol + NAD+ <=> 2-Naphthaldehyde + NADH + H+ (R06927, EC 1.1.1.1). Catalysed by alcohol dehydrogenase: FA04_03420; S-(hydroxymethyl)glutathione dehydrogenase / alcohol dehydrogenase: FA04_05685, FA04_27890, FA04_30325; alcohol dehydrogenase, propanol-preferring: FA04_01955, FA04_03420, FA04_07090.
2-Fluorobenzoate => 6-Fluorocyclohexadiene-cis,cis-1,2-diol-1-carboxylate. 2-Fluorobenzoate + NADH + H+ + Oxygen <=> 6-Fluorocyclohexadiene-cis,cis-1,2-diol-1-carboxylate + NAD+ (R08101, EC 1.14.12.10). Catalysed by benzoate/toluate 1,2-dioxygenase subunit alpha: FA04_27045; benzoate/toluate 1,2-dioxygenase subunit beta: FA04_27040; benzoate/toluate 1,2-dioxygenase reductase component: FA04_27035.
3-Fluorobenzoate => 5-Fluorocyclohexadiene-cis,cis-1,2-diol-1-carboxylate. 3-Fluorobenzoate + NADH + H+ + Oxygen <=> 5-Fluorocyclohexadiene-cis,cis-1,2-diol-1-carboxylate + NAD+ (R08109, EC 1.14.12.10). Catalysed by benzoate/toluate 1,2-dioxygenase subunit alpha: FA04_27045; benzoate/toluate 1,2-dioxygenase subunit beta: FA04_27040; benzoate/toluate 1,2-dioxygenase reductase component: FA04_27035.
5-Fluorocyclohexadiene-cis,cis-1,2-diol-1-carboxylate => 4-Fluorocatechol. 5-Fluorocyclohexadiene-cis,cis-1,2-diol-1-carboxylate + NAD+ <=> 4-Fluorocatechol + NADH + CO2 + H+ (R08112, EC 1.3.1.25). Catalysed by dihydroxycyclohexadiene carboxylate dehydrogenase: benD.
4-Fluorobenzoate => 4-Fluorocyclohexadiene-cis,cis-1,2-diol-1-carboxylate. 4-Fluorobenzoate + NADH + H+ + Oxygen <=> 4-Fluorocyclohexadiene-cis,cis-1,2-diol-1-carboxylate + NAD+ (R08110, EC 1.14.12.10). Catalysed by benzoate/toluate 1,2-dioxygenase subunit alpha: FA04_27045; benzoate/toluate 1,2-dioxygenase subunit beta: FA04_27040; benzoate/toluate 1,2-dioxygenase reductase component: FA04_27035.
4-Fluorocyclohexadiene-cis,cis-1,2-diol-1-carboxylate => 4-Fluorocatechol. 4-Fluorocyclohexadiene-cis,cis-1,2-diol-1-carboxylate + NAD+ <=> 4-Fluorocatechol + NADH + CO2 + H+ (R08113, EC 1.3.1.25). Catalysed by dihydroxycyclohexadiene carboxylate dehydrogenase: benD.

The pathway described above: Degradation of aromatic compounds - Ensifer adhaerens Casida A
KEGG pathway eah01220
Class: Pathway map

[Modules complete in this genome]
Benzoate degradation, benzoate => catechol / methylbenzoate => methylcatechol (M00551)
Catechol ortho-cleavage, catechol => 3-oxoadipate (M00568)
